Cardiolipin Biosynthesis CL(22:6(4Z,7Z,10Z,13Z,16Z,19Z)/16:1(9Z)/20:3(11Z,14Z,17Z)/20:4(5Z,8Z,11Z,14Z)) (SMP0237228)

Organism: Homo sapiens
Category: Metabolite Pathway / Metabolic

Description
Cardiolipin (CL) is an important component of the inner mitochondrial membrane where it constitutes about 20% of the total lipid composition. It is essential for the optimal function of numerous enzymes that are involved in mitochondrial energy metabolism (Wikipedia). Cardiolipin biosynthesis occurs mainly in the mitochondria, but there also exists an alternative synthesis route for CDP-diacylglycerol that takes place in the endoplasmic reticulum. This second route may supplement this pathway. All membrane-localized enzymes are coloured dark green in the image. First, dihydroxyacetone phosphate (or glycerone phosphate) from glycolysis is used by the cytosolic enzyme glycerol-3-phosphate dehydrogenase [NAD(+)] to synthesize sn-glycerol 3-phosphate. Second, the mitochondrial outer membrane enzyme glycerol-3-phosphate acyltransferase esterifies an acyl-group to the sn-1 position of sn-glycerol 3-phosphate to form 1-acyl-sn-glycerol 3-phosphate (lysophosphatidic acid or LPA). Third, the enzyme 1-acyl-sn-glycerol-3-phosphate acyltransferase converts LPA into phosphatidic acid (PA or 1,2-diacyl-sn-glycerol 3-phosphate) by esterifying an acyl-group to the sn-2 position of the glycerol backbone. PA is then transferred to the inner mitochondrial membrane to continue cardiolipin synthesis. Fourth, magnesium-dependent phosphatidate cytidylyltransferase catalyzes the conversion of PA into CDP-diacylglycerol. Fifth, CDP-diacylglycerol--glycerol-3-phosphate 3-phosphatidyltransferase synthesizes phosphatidylglycerophosphate (PGP). Sixth, phosphatidylglycerophosphatase and protein-tyrosine phosphatase dephosphorylates PGP to form phosphatidylglycerol (PG). Last, cardiolipin synthase catalyzes the synthesis of cardiolipin by transferring a phosphatidyl group from a second CDP-diacylglycerol to PG. It requires a divalent metal cation cofactor.

Proteins
Glycerol-3-phosphate dehydrogenase [NAD(+)], cytoplasmic (GPD1, P21695); 1-Acyl-sn-glycerol-3-phosphate acyltransferase epsilon (AGPAT5, Q9NUQ2); Phosphatidate cytidylyltransferase 2 (CDS2, O95674); CDP-diacylglycerol--glycerol-3-phosphate 3-phosphatidyltransferase, mitochondrial (PGS1, Q32NB8); Phosphatidylglycerophosphatase and protein-tyrosine phosphatase 1 (PTPMT1, Q8WUK0); Cardiolipin synthase (CRLS1, Q9UJA2); Glycerol-3-phosphate acyltransferase

Genes in the diagram
GPAM

Metabolites
CDP-DG(22:6(4Z,7Z,10Z,13Z,16Z,19Z)/16:1(9Z)); Coenzyme A; Cytidine monophosphate; Cytidine triphosphate; Dihydroxyacetone phosphate; Docosahexaenoyl-CoA; Glycerol 3-phosphate; Hydrogen Ion; LysoPA(22:6(4Z,7Z,10Z,13Z,16Z,19Z)/0:0); NAD; NADH; PA(22:6(4Z,7Z,10Z,13Z,16Z,19Z)/16:1(9Z)); Palmitoleyl-CoA; PG(16:0/16:0); PGP(22:6(4Z,7Z,10Z,13Z,16Z,19Z)/16:1(9Z)); Phosphate; Pyrophosphate; Water

Reactions among these elements
1. Dihydroxyacetone phosphate + NADH => Glycerol 3-phosphate + NAD; enzyme: Glycerol-3-phosphate dehydrogenase [NAD(+)], cytoplasmic (GPD1)
2. Docosahexaenoyl-CoA + Glycerol 3-phosphate => Coenzyme A + LysoPA(22:6(4Z,7Z,10Z,13Z,16Z,19Z)/0:0); enzyme: Glycerol-3-phosphate acyltransferase (GPAM)
3. LysoPA(22:6(4Z,7Z,10Z,13Z,16Z,19Z)/0:0) + Palmitoleyl-CoA => PA(22:6(4Z,7Z,10Z,13Z,16Z,19Z)/16:1(9Z)) + Coenzyme A; enzyme: 1-Acyl-sn-glycerol-3-phosphate acyltransferase epsilon (AGPAT5)
4. Cytidine triphosphate + PA(22:6(4Z,7Z,10Z,13Z,16Z,19Z)/16:1(9Z)) => Pyrophosphate + CDP-DG(22:6(4Z,7Z,10Z,13Z,16Z,19Z)/16:1(9Z)); enzyme: Phosphatidate cytidylyltransferase 2 (CDS2)
5. CDP-DG(22:6(4Z,7Z,10Z,13Z,16Z,19Z)/16:1(9Z)) + Glycerol 3-phosphate => PGP(22:6(4Z,7Z,10Z,13Z,16Z,19Z)/16:1(9Z)) + Cytidine monophosphate; enzyme: CDP-diacylglycerol--glycerol-3-phosphate 3-phosphatidyltransferase, mitochondrial (PGS1)

References
PMID 16678169, PMID 21173190, PMID 22409430, PMID 18238778, PMID 24549054, PMID 7772607, PMID 14702039, PMID 17974005